# Cardiolipin Biosynthesis CL(10:0/12:0/18:0/22:0) (PW003851)

Organism: Saccharomyces cerevisiae S288C
Source: YMDB

## Proteins
Probable 1-acyl-sn-glycerol-3-phosphate acyltransferase (SLC1, YDL052C, P33333); Glycerol-3-phosphate O-acyltransferase 1 (GPT1, YBL011W, P32784); Glycerol-3-phosphate O-acyltransferase 2 (GPT2, YKR067W, P36148); Lysophospholipid acyltransferase (ALE1, YOR175C, Q08548); CDP-diacylglycerol--glycerol-3-phosphate 3-phosphatidyltransferase (PGS1, YCL004W, P25578); Phosphatidate cytidylyltransferase (CDS1, YBR029C, P38221); Cardiolipin synthase (CRD1, YDL142C, Q07560); Lipase 5 (TGL5, YOR081C, Q12043); Lipase 4 (TGL4, YKR089C, P36165); Phosphatidylglycerophosphatase GEP4, mitochondrial (GEP4, YHR100C, P38812); Taz1p (N1NWI7); Cld1p (N1P9W4); Mitochondrial distribution and morphology protein 35 (MDM35, YKL053C-A, O60200); Mitochondrial distribution and morphology protein 10 (MDM10, YAL010C, P18409); Maintenance of mitochondrial morphology protein 1 (MMM1, YLL006W, P41800); Mitochondrial distribution and morphology protein 34 (MDM34, YGL219C, P53083); Phosphatidate cytidylyltransferase, mitochondrial (TAM41, YGR046W, P53230); Protein UPS1, mitochondrial (UPS1, YLR193C, Q05776); Lysophosphatidic acid:oleoyl-CoA acyltransferase 1 (LOA1, YPR139C, Q06508); Mitochondrial distribution and morphology protein 12 (MDM12, YOL009C, Q92328)

## Metabolites
Coenzyme A; Glycerol 3-phosphate; Pyrophosphate; LPA(16:0/0:0); Cytidine triphosphate; Palmityl-CoA; Dihydroxyacetone phosphate; Cytidine monophosphate; NADPH; NADP; hexadec-2-enoyl-CoA; palmitoyl-CoA; hydron; water; phosphate; PA(16:0/16:1(9Z)); CL(10:0/12:0/18:0/22:0); 1-MLCL(0:0/12:0/18:0/22:0); 2-MLCL(12:0/18:0/22:0/0:0); CDP-DG(10:0/12:0); CDP-DG(18:0/22:0); PA(10:0/12:0); PGP(16:0/16:0); PG(16:0/16:0); Glycerone phosphate

## Reactions of these enzymes among the pathway's metabolites
1. PA(10:0/12:0) + Hydrogen Ion + Cytidine triphosphate => Pyrophosphate + CDP-DG(10:0/12:0); enzyme: Phosphatidate cytidylyltransferase (CDS1), Phosphatidate cytidylyltransferase, mitochondrial (TAM41)
2. CDP-DG(10:0/12:0) + Glycerol 3-phosphate => PGP(16:0/16:0) + Hydrogen Ion + Cytidine monophosphate; enzyme: CDP-diacylglycerol--glycerol-3-phosphate 3-phosphatidyltransferase (PGS1)
3. PGP(16:0/16:0) + water => phosphate + PG(16:0/16:0); enzyme: Phosphatidylglycerophosphatase GEP4, mitochondrial (GEP4)
4. PG(16:0/16:0) + CDP-DG(18:0/22:0) => Cytidine monophosphate + Hydrogen Ion + CL(10:0/12:0/18:0/22:0); enzyme: Cardiolipin synthase (CRD1)
5. CL(10:0/12:0/18:0/22:0) => 1-MLCL(0:0/12:0/18:0/22:0); enzyme: Cld1p (N1P9W4)
6. 2-MLCL(12:0/18:0/22:0/0:0) => CL(10:0/12:0/18:0/22:0); enzyme: Taz1p (N1NWI7)